AGORA2 Escherichia coli O104 H4 str Ec11 9990: Pentose phosphate pathway
Organism: Escherichia coli O104 H4 str Ec11 9990
32 reactions and 44 genes.

1. 5-dehydro-D-gluconate reductase, EC 1.1.1.69
   5-Dehydro-D-gluconate + proton + Nicotinamide adenine dinucleotide phosphate - reduced <=> D-gluconate + Nicotinamide adenine dinucleotide phosphate  (cytosol)
   Genes: AK816_RS18925 or WP_000998695.1

2. Gluconate dehydratase, EC 4.2.1.39
   D-gluconate => 2-Dehydro-3-deoxy-D-gluconate + Water  (cytosol)
   Genes: WP_001273741.1

3. gluconokinase, EC 2.7.1.12
   ATP + D-gluconate => 6-Phospho-D-gluconate + ADP + proton  (cytosol)
   Genes: (AK816_RS14010 or WP_000108330.1 or AK816_RS18935) or (AK816_RS14010 or WP_000108330.1 or AK816_RS18935)

4. 6-phosphogluconate dehydratase, EC 4.2.1.12
   6-Phospho-D-gluconate => 2-Dehydro-3-deoxy-D-gluconate 6-phosphate + Water  (cytosol)
   Genes: 1240760.3.967_2.peg

5. 2-dehydro-3-deoxy-phosphogluconate aldolase, EC 4.1.2.14
   2-Dehydro-3-deoxy-D-gluconate 6-phosphate => Glyceraldehyde 3-phosphate + Pyruvate  (cytosol)

6. 2-Deoxy-D-ribose-5-phosphate acetaldehyde-lyase, EC 4.1.2.4
   2-deoxy-D-ribose 5-phosphate(2-) <=> Acetaldehyde + Glyceraldehyde 3-phosphate  (cytosol)
   Genes: AK816_RS19660

7. Transaldolase, EC 2.2.1.2
   Glyceraldehyde 3-phosphate + Sedoheptulose 7-phosphate <=> D-Erythrose 4-phosphate + D-Fructose 6-phosphate  (cytosol)
   Genes: 1240760.3.1697_41.peg or 1240760.3.3934_41.peg

8. Sedoheptulose 1,7-bisphosphate D-glyceraldehyde-3-phosphate-lyase, EC 4.1.2.13
   Sedoheptulose 1,7-bisphosphate <=> Dihydroxyacetone phosphate + D-Erythrose 4-phosphate  (cytosol)
   Genes: AK816_RS10955 or AK816_RS06690

9. Transketolase, EC 2.2.1.1
   D-Erythrose 4-phosphate + D-xylulose 5-phosphate(2-) <=> D-Fructose 6-phosphate + Glyceraldehyde 3-phosphate  (cytosol)
   Genes: 1240760.3.1698_42.peg or 1240760.3.2193_42.peg

10. D-xylulose-5-phosphate:thiamin diphosphate glycolaldehydetransferase
   proton + Thiamine diphosphate + D-xylulose 5-phosphate(2-) <=> alpha,beta-Dihydroxyethyl-ThDP + Glyceraldehyde 3-phosphate  (cytosol)
   Genes: WP_000006808.1

11. Transketolase, EC 2.2.1.1
   alpha-D-Ribose 5-phosphate + D-xylulose 5-phosphate(2-) <=> Glyceraldehyde 3-phosphate + Sedoheptulose 7-phosphate  (cytosol)
   Genes: 1240760.3.1698_42.peg or 1240760.3.2193_42.peg

12. ATPSedoheptulose 7-phosphate 1-phosphotransferase, EC 2.7.1.11
   ATP + Sedoheptulose 7-phosphate => ADP + proton + Sedoheptulose 1,7-bisphosphate  (cytosol)
   Genes: AK816_RS16905

13. Phosphogluconate Dehydrogenase, EC 1.1.1.351, 1.1.1.44
   6-Phospho-D-gluconate + Nicotinamide adenine dinucleotide phosphate => Carbon dioxide + Nicotinamide adenine dinucleotide phosphate - reduced + D-ribulose 5-phosphate(2-)  (cytosol)
   Genes: 1240760.3.1259_18.peg

14. Ribulose 5-Phosphate 3-Epimerase, EC 5.1.3.1
   D-ribulose 5-phosphate(2-) <=> D-xylulose 5-phosphate(2-)  (cytosol)
   Genes: WP_000816280.1 or AK816_RS13735

15. Ribose-5-Phosphate Isomerase, EC 5.3.1.6
   alpha-D-Ribose 5-phosphate <=> D-ribulose 5-phosphate(2-)  (cytosol)
   Genes: 1240760.3.3548_40.peg

16. Deoxyribokinase, EC 2.7.1.15
   ATP + 2-deoxy-D-ribose => 2-deoxy-D-ribose 5-phosphate(2-) + ADP + proton  (cytosol)
   Genes: AK816_RS16035 or WP_000350265.1 or AK816_RS19095 or WP_001300603.1 or WP_000160872.1

17. 2-Deoxy-D-Ribose 1-Phosphate 1, 5-Phosphomutase Ec:5.4.2.7
   2-Deoxy-D-ribose 1-phosphate <=> 2-deoxy-D-ribose 5-phosphate(2-)  (cytosol)
   Genes: (WP_000816471.1 or AK816_RS19670 or WP_000090635.1) or AK816_RS18300

18. beta-D-Glucose-6-phosphateNADP+ 1-oxoreductase, EC 1.1.1.49
   beta-D-glucose 6-phosphate + Nicotinamide adenine dinucleotide phosphate <=> 6-phospho-D-glucono-1,5-lactone + proton + Nicotinamide adenine dinucleotide phosphate - reduced  (cytosol)
   Genes: 1240760.3.968_46.peg

19. 6-Phosphogluconolactonase, EC 3.1.1.31
   6-phospho-D-glucono-1,5-lactone + Water => 6-Phospho-D-gluconate + proton  (cytosol)
   Genes: 1240760.3.4708_32.peg

20. glucose 6-phosphate dehydrogenase
   D-Glucose 6-phosphate + Nicotinamide adenine dinucleotide phosphate => 6-phospho-D-glucono-1,5-lactone + proton + Nicotinamide adenine dinucleotide phosphate - reduced  (cytosol)
   Genes: 1240760.3.968_46.peg

21. Glucose dehydrogenase (ubiquinone-8 as acceptor), periplasmatic
   D-glucose [periplasm] + Water [periplasm] + Ubiquinone-8 [cytosol] => D-gluconate [periplasm] + proton [periplasm] + Ubiquinol-8 [cytosol]

22. beta-D-Glucose:quinone 1-oxoreductase (menaquinone)
   beta D-glucose + Menaquinone 8 <=> Gluconolactone + Menaquinol 8  (cytosol)
   Genes: 1240760.3.4052_17.peg

23. beta-D-Glucose:quinone 1-oxoreductase (ubiquinone), irreversible
   beta D-glucose + Ubiquinone-8 => Gluconolactone + Ubiquinol-8  (cytosol)
   Genes: 1240760.3.4052_17.peg

24. ATP:Sedoheptulose 1-Phosphotransferase, EC 2.7.1.3
   Sedoheptulose + ATP <=> Sedoheptulose 1-phosphate + ADP + proton  (cytosol)
   Genes: AK816_RS17240

25. L-idonate 5-dehydrogenase, EC 1.1.1.264
   5-Dehydro-D-gluconate + proton + Nicotinamide adenine dinucleotide - reduced <=> L-Idonate + Nicotinamide adenine dinucleotide  (cytosol)
   Genes: (WP_001197416.1 or AK816_RS18930) or (WP_001197416.1 or AK816_RS18930)

26. L-indonate 5-dehydrogenase (NADP), EC 1.1.1.264
   5-Dehydro-D-gluconate + proton + Nicotinamide adenine dinucleotide phosphate - reduced => L-Idonate + Nicotinamide adenine dinucleotide phosphate  (cytosol)
   Genes: (AK816_RS18930 or WP_001197416.1) or (AK816_RS18930 or WP_001197416.1)

27. Phosphopentomutase, EC 5.4.2.-, 5.4.2.2, 5.4.2.7
   alpha-D-Ribose 1-phosphate <=> alpha-D-Ribose 5-phosphate  (cytosol)
   Genes: (WP_000816471.1 or AK816_RS19670 or WP_000090635.1) or (WP_000775799.1 or AK816_RS01795) or AK816_RS18300

28. Phosphoribosylpyrophosphate Synthetase, EC 2.7.6.1
   ATP + alpha-D-Ribose 5-phosphate <=> AMP + proton + 5-Phospho-alpha-D-ribose 1-diphosphate  (cytosol)
   Genes: AK816_RS00875 or WP_001298109.1

29. Ribokinase, EC 2.7.1.15
   ATP + D-ribose => ADP + proton + alpha-D-Ribose 5-phosphate  (cytosol)
   Genes: AK816_RS16035 or AK816_RS19095 or WP_000350265.1 or WP_000160872.1 or WP_001300603.1

30. D-Ribulokinase, EC 2.7.1.47
   ATP + D-ribulose => ADP + proton + D-ribulose 5-phosphate(2-)  (cytosol)
   Genes: (WP_000951795.1 or AK816_RS20095) or (AK816_RS06725 or WP_001195605.1)

31. L-ribulokinase (L-ribulose), EC 2.7.1.16
   ATP + L-Ribulose => ADP + proton + L-Ribulose 5-phosphate  (cytosol)
   Genes: WP_000951795.1 or AK816_RS20095

32. Xylulokinase, EC 2.7.1.17
   ATP + D-xylulose => ADP + proton + D-xylulose 5-phosphate(2-)  (cytosol)
   Genes: AK816_RS14865

Genes: AK816_RS18925, WP_000998695.1, AK816_RS16035, WP_000350265.1, AK816_RS19095, WP_001300603.1, WP_000160872.1, AK816_RS19660, 1240760.3.967_2.peg, AK816_RS10955, AK816_RS06690, 1240760.3.968_46.peg, WP_001273741.1, 1240760.3.1259_18.peg, AK816_RS14010, WP_000108330.1, AK816_RS18935, 1240760.3.4052_17.peg, AK816_RS17240, WP_001197416.1, AK816_RS18930, AK816_RS16905, 1240760.3.4708_32.peg, WP_000816471.1, AK816_RS19670, WP_000090635.1, WP_000775799.1, AK816_RS01795, AK816_RS18300, AK816_RS00875, WP_001298109.1, WP_000951795.1, AK816_RS20095, AK816_RS06725, WP_001195605.1, WP_000816280.1, AK816_RS13735, 1240760.3.3548_40.peg, 1240760.3.1697_41.peg, 1240760.3.3934_41.peg, WP_000006808.1, 1240760.3.1698_42.peg, 1240760.3.2193_42.peg, AK816_RS14865